One subsystem of AGORA2 Ruminococcus obeum A2 162, a genome-scale metabolic model of Ruminococcus obeum A2 162, version 2.01: 18 reactions and 14 genes.

- L-aspartate + H2O + O2 → Hydrogen peroxide + Ammonium + Oxaloacetate in the cytosol. L-aspartate oxidase (EC 1.4.3.16), encoded by 657314.3.peg.3236. MetaNetX MNXR81763.
- L-aspartate + NAD+ → 2 H+ + Iminoaspartate + NADH in the cytosol. L-aspartate oxidase (EC 1.4.3.16), encoded by 657314.3.peg.3236. MetaNetX MNXR68417.
- Dihydroxyacetone phosphate + Iminoaspartate → 2 H2O + phosphate + quinolinate(2-) in the cytosol. quinolinate synthase (EC 4.1.99.-), encoded by 657314.3.3239.peg. MetaNetX MNXR84092.
- 2 H+ + 5-Phospho-alpha-D-ribose 1-diphosphate + quinolinate(2-) → CO2 + Nicotinate D-ribonucleotide + Diphosphate in the cytosol. Nicotinate-Nucleotide Diphosphorylase (Carboxylating) (EC 2.4.2.19), encoded by 657314.3.3237.peg. Rhea 12736; KEGG R03348; MetaNetX MNXR101980.
- ATP + H+ + Nicotinate D-ribonucleotide → Deamino-NAD+ + Diphosphate in the cytosol. Nicotinate-Nucleotide Adenylyltransferase (EC 2.7.7.1, 2.7.7.18), encoded by 657314.3.2489.peg. Rhea 22863; KEGG R03005; MetaNetX MNXR101978.
- ATP + Deamino-NAD+ + Ammonium → AMP + H+ + NAD+ + Diphosphate in the cytosol. NAD synthase (nh3) (EC 6.3.1.5, 6.3.5.1), encoded by 657314.3.1884.peg. Rhea 21191; KEGG R00189; MetaNetX MNXR101897.
- ATP + Deamino-NAD+ + L-glutamine + H2O → AMP + L-glutamate + H+ + NAD+ + Diphosphate in the cytosol. NAD Synthase (Glutamine-Hydrolysing) (EC 6.3.5.1), encoded by 657314.3.peg.1884. Rhea 24387; KEGG R00257; MetaNetX MNXR97678.
- 5,6-Dimethylbenzimidazole + Nicotinate D-ribonucleotide → N1-(5-Phospho-alpha-D-ribosyl)-5,6-dimethylbenzimidazole + H+ + Nicotinate in the cytosol. Nicotinate-nucleotide dimethylbenzimidazole phosphoribosyltransferase (EC 2.4.2.21), encoded by 657314.3.peg.2954. MetaNetX MNXR3837.
- H+ + Nicotinate + 5-Phospho-alpha-D-ribose 1-diphosphate → Nicotinate D-ribonucleotide + Diphosphate in the cytosol. NAPRTase (EC 2.4.2.11), encoded by 657314.3.peg.3391. MetaNetX MNXR101910.
- H2O + NMN ⇌ Ammonium + Nicotinate D-ribonucleotide in the cytosol. Nicotinamide-D-Ribonucleotide Amidohydrolase (EC 3.5.1.42), encoded by 657314.3.peg.2490. MetaNetX MNXR83456.
- H+ + Nicotinate + alpha-D-Ribose 1-phosphate ⇌ Nicotinate D-ribonucleoside + phosphate in the cytosol. nucleotide phosphatase (EC 2.4.2.1), encoded by 657314.3.peg.996. MetaNetX MNXR3856.
- L-aspartate + O2 → Hydrogen peroxide + H+ + Iminoaspartate in the cytosol. L-aspartate oxidase (EC 1.4.3.16), encoded by 657314.3.3236.peg. MetaNetX MNXR81767.
- L-aspartate + FMN → Reduced FMN + H+ + Iminoaspartate in the cytosol. L-aspartate oxidase (EC 1.4.3.16), encoded by 657314.3.peg.3236.
- ATP + NAD+ → ADP + H+ + NADP+ in the cytosol. NAD Kinase (EC 2.7.1.23), encoded by 657314.3.peg.455. Rhea 18632; KEGG R00104; MetaNetX MNXR101882.
- dTTP + NAD+ → dTDP + H+ + NADP+ in the cytosol. NAD kinase (dTTP) (EC 2.7.1.23), encoded by 657314.3.peg.455. MetaNetX MNXR94325.
- ATP + H+ + NMN → NAD+ + Diphosphate in the cytosol. nicotinamide-nucleotide adenylyltransferase (EC 2.7.7.1, 2.7.7.18), encoded by 657314.3.peg.2489. Rhea 21363; KEGG R00137; MetaNetX MNXR95841.
- phosphate + N-Ribosylnicotinamide ⇌ H+ + Nicotinamide + alpha-D-Ribose 1-phosphate in the cytosol. Purine-Nucleoside Phosphorylase (EC 2.4.2.-, 2.4.2.1), encoded by 657314.3.peg.996. KEGG R02294; MetaNetX MNXR103048.
- H2O + Nicotinamide → Nicotinate + Ammonium in the cytosol. nicotinamidase (EC 3.5.1.19), encoded by 657314.3.peg.3064. MetaNetX MNXR83458.

Subsystem: NAD metabolism